One subsystem of bin_006 (David-Lee86/min-com-choc), a genome-scale metabolic model of an organism or community that the file does not name: 3 reactions and 4 genes.

1. 5,6,7,8-Tetrahydrofolate:NADP+ oxidoreductase
   a 7,8-dihydrofolate + NADPH + H+ → a tetrahydrofolate + NADP+  (cytosol)
   Genes: bin_006_contig64_280704_281186_+

2. 2-Amino-4-hydroxy-6-hydroxymethyl-7,8-dihydropteridine-
   (7,8-dihydropterin-6-yl)methyl diphosphate + 4-aminobenzoate → 7,8-dihydropteroate + diphosphate  (cytosol)
   Genes: (bin_006_contig63_113098_113511_+) or (bin_006_contig63_113511_113915_+)

3. 7,8-dihydropteroate:L-glutamate ligase (ADP-forming)
   L-glutamate + 7,8-dihydropteroate + ATP → H+ + 7,8-dihydrofolate monoglutamate + phosphate + ADP  (cytosol)
   Genes: bin_006_contig43_67748_68809_-

Subsystem: tetrahydrofolate biosynthesis